L-threonine degradation I in an organism or community that the file does not name
Subsystem of output_pathwaytools_UTI89 (PaulineGHG/aucomana), a genome-scale metabolic model of an organism or community that the file does not name. It holds 5 reactions and 8 genes.

1. acetate kinase
   propanoate + ATP <=> propanoyl phosphate + ADP  (cytosol)
   Genes: (UTI89_C3550) or (UTI89_C2579)

2. threonine dehydratase, catabolic
   L-threonine => (2Z)-2-aminobut-2-enoate + H2O + H+  (cytosol)
   Genes: (UTI89_C3552) or (UTI89_C4328) or (UTI89_C3547) or (UTI89_C2010)

3. RXN-15121
   (2Z)-2-aminobut-2-enoate => 2-iminobutanoate  (cytosol)

4. RXN-15123
   2-iminobutanoate + H2O + H+ => 2-oxobutanoate + ammonium  (cytosol)

5. formate acetyltransferase 1
   2-oxobutanoate + coenzyme A => propanoyl-CoA + formate  (cytosol)
   Genes: (UTI89_C0974) or (UTI89_C3549)

Genes: UTI89_C0974, UTI89_C3549, UTI89_C3550, UTI89_C2579, UTI89_C3552, UTI89_C4328, UTI89_C3547, UTI89_C2010